beta-Alanine metabolism in Lacticaseibacillus paracasei subsp. paracasei ATCC 25302 = DSM 5622 = JCM 8130
Subsystem of Lactobacillus paracasei subsp. paracasei DSM 5622 (Tjmoutinho/Lactobacillus), a genome-scale metabolic model of Lacticaseibacillus paracasei subsp. paracasei ATCC 25302 = DSM 5622 = JCM 8130. It holds 3 reactions and 4 genes.
The model file names no subsystems; reactions are grouped by the subsystem or pathway that their identifiers have in BiGG, VMH, KEGG or MetaCyc, so a group may be only a fragment of its pathway.

- H2O + N-Acetyl-beta-alanine ⇌ Acetate + beta-Alanine in the cytosol. N-Acetyl-beta-alanine amidohydrolase (EC 3.5.1.21), encoded by 1423829_._3_._peg_._19 or 1423829_._3_._peg_._824.
- NADH + 2 H+ + beta-Alanine ⇌ H2O + NAD + 3-Aminopropanal in the cytosol. 3-aminopropanal:NAD+ oxidoreductase (EC 1.2.1.-, 1.2.1.19, 1.2.1.3), encoded by 1423829_._3_._peg_._1386.
- beta-Alanyl-CoA ⇌ NH3 + Acrylyl-CoA in the cytosol. beta-alanyl-CoA ammonia-lyase (acryloyl-CoA-forming) (EC 4.3.1.6), encoded by 1423829_._3_._peg_._2965.

Genes: 1423829_._3_._peg_._19, 1423829_._3_._peg_._824, 1423829_._3_._peg_._2965, 1423829_._3_._peg_._1386